One subsystem of 1338 (emmaatlls/git_repository_emma), a genome-scale metabolic model of an organism or community that the file does not name: 126 reactions and 60 genes.
The model file names no subsystems; reactions are grouped by the subsystem or pathway that their identifiers have in BiGG, VMH, KEGG or MetaCyc, so a group may be only a fragment of its pathway.

reaction | equation | compartment | EC | gene rule | PMID
2 Phosphoglycolate transport inout via proton symport | 2-Phosphoglycolate [extracellular space] + H+ [extracellular space] <=> 2-Phosphoglycolate [cytosol] + H+ [cytosol] | several | - | - | -
Adenosine transport in via proton symport | Adenosine [extracellular space] + H+ [extracellular space] => Adenosine [cytosol] + H+ [cytosol] | several | - | JHFHOD_05333 | -
Dipeptide transport via ABC system ala-gln | Ala-Gln [extracellular space] + ATP [cytosol] + H2O [cytosol] => ADP [cytosol] + Ala-Gln [cytosol] + H+ [cytosol] + Phosphate [cytosol] | several | - | JHFHOD_03421 | -
Dipeptide transport via ABC system ala-gly | L-alanylglycine [extracellular space] + ATP [cytosol] + H2O [cytosol] => ADP [cytosol] + L-alanylglycine [cytosol] + H+ [cytosol] + Phosphate [cytosol] | several | - | JHFHOD_03421 | -
Dipeptide transport via ABC system ala-his | Ala-His [extracellular space] + ATP [cytosol] + H2O [cytosol] => ADP [cytosol] + Ala-His [cytosol] + H+ [cytosol] + Phosphate [cytosol] | several | - | JHFHOD_03421 | -
Dipeptide transport via ABC system ala-leu | Ala-Leu [extracellular space] + ATP [cytosol] + H2O [cytosol] => ADP [cytosol] + Ala-Leu [cytosol] + H+ [cytosol] + Phosphate [cytosol] | several | - | JHFHOD_03421 | -
Dipeptide transport via ABC system ala-thr | Ala-L-Thr-L [extracellular space] + ATP [cytosol] + H2O [cytosol] => ADP [cytosol] + Ala-L-Thr-L [cytosol] + H+ [cytosol] + Phosphate [cytosol] | several | - | JHFHOD_03421 | -
L-alanine transport via ABC system | L-Alanine [extracellular space] + ATP [cytosol] + H2O [cytosol] => ADP [cytosol] + L-Alanine [cytosol] + H+ [cytosol] + Phosphate [cytosol] | several | - | JHFHOD_00732 or JHFHOD_05474 | -
L-arabinose transport via proton symport | L-Arabinose [extracellular space] + H+ [extracellular space] => L-Arabinose [cytosol] + H+ [cytosol] | several | - | JHFHOD_03626 | -
L-aspartate transport via ABC system | L-Aspartate [extracellular space] + ATP [cytosol] + H2O [cytosol] => ADP [cytosol] + L-Aspartate [cytosol] + H+ [cytosol] + Phosphate [cytosol] | several | 3.6.3.21 | JHFHOD_00732 or JHFHOD_05474 | -
L aspartate reversible transport via proton symport | L-Aspartate [extracellular space] + H+ [extracellular space] => L-Aspartate [cytosol] + H+ [cytosol] | several | - | JHFHOD_05831 | -
Cytochrome c peroxidase | 2 Ferrocytochrome c C42H53FeN8O6S2 [cytosol] + Hydrogen peroxide [periplasm] => 2 Ferricytochrome c C42H52FeN8O6S2 [cytosol] + 2 H2O [periplasm] | several | - | JHFHOD_04820 | -
Cadminum transport out via antiport | Cadmium [cytosol] + H+ [extracellular space] + Potassium [extracellular space] => Cadmium [extracellular space] + H+ [cytosol] + Potassium [cytosol] | several | - | JHFHOD_00005 | -
Choline sulfate transport in via ABC system | ATP [cytosol] + Choline sulfate [extracellular space] + H2O [cytosol] => ADP [cytosol] + Choline sulfate [cytosol] + H+ [cytosol] + Phosphate [cytosol] | several | - | JHFHOD_05130 or JHFHOD_05474 | -
MNXR1163 | ATP [cytosol] + Chsterol c [extracellular space] + H2O [cytosol] => ADP [cytosol] + Chsterol c [cytosol] + H+ [cytosol] + Phosphate [cytosol] | several | - | JHFHOD_00731 | -
L-carnitine transport via ABC system | ATP [cytosol] + L-Carnitine [extracellular space] + H2O [cytosol] => ADP [cytosol] + L-Carnitine [cytosol] + H+ [cytosol] + Phosphate [cytosol] | several | - | JHFHOD_05130 or JHFHOD_05474 | -
Cytosine transport in via proton symport | Cytosine [extracellular space] + H+ [extracellular space] => Cytosine [cytosol] + H+ [cytosol] | several | - | - | -
L-cysteine transport via ABC system | ATP [cytosol] + L-Cysteine [extracellular space] + H2O [cytosol] => ADP [cytosol] + L-Cysteine [cytosol] + H+ [cytosol] + Phosphate [cytosol] | several | 3.6.3.21 | JHFHOD_00732 or JHFHOD_05474 | -
Cytidine transport in via proton symport | Cytidine [extracellular space] + H+ [extracellular space] => Cytidine [cytosol] + H+ [cytosol] | several | - | JHFHOD_05333 | -
Major Facilitator(MFS) TCDB:2.A.1.14.6 | Chloride [extracellular space] <=> Chloride [cytosol] | several | - | JHFHOD_04606 or JHFHOD_05854 | -
Dextrin transport in via proton symport | Dextrin [extracellular space] + H+ [extracellular space] => Dextrin [cytosol] + H+ [cytosol] | several | - | - | -
Dipeptide transport via ABC system  ala asp | Ala L asp L [extracellular space] + ATP [cytosol] + H2O [cytosol] => ADP [cytosol] + Ala L asp L [cytosol] + H+ [cytosol] + Phosphate [cytosol] | several | - | JHFHOD_02710 or JHFHOD_03421 | -
Dipeptide transport via ABC system  gly glu | ATP [cytosol] + Gly glu L [extracellular space] + H2O [cytosol] => ADP [cytosol] + Gly glu L [cytosol] + H+ [cytosol] + Phosphate [cytosol] | several | - | JHFHOD_02710 or JHFHOD_03421 | -
Dipeptide transport via ABC system  met ala | ATP [cytosol] + H2O [cytosol] + Met L ala L C8H16N2O3S [extracellular space] => ADP [cytosol] + H+ [cytosol] + Met L ala L C8H16N2O3S [cytosol] + Phosphate [cytosol] | several | - | JHFHOD_02710 or JHFHOD_03421 | -
Dipeptide transport via ABC system  gly asp | ATP [cytosol] + Gly asp L [extracellular space] + H2O [cytosol] => ADP [cytosol] + Gly asp L [cytosol] + H+ [cytosol] + Phosphate [cytosol] | several | - | JHFHOD_02710 or JHFHOD_03421 | -
Dipeptide transport via ABC system  gly pro L | ATP [cytosol] + Gly pro L C7H12N2O3 [extracellular space] + H2O [cytosol] => ADP [cytosol] + Gly pro L C7H12N2O3 [cytosol] + H+ [cytosol] + Phosphate [cytosol] | several | - | JHFHOD_02710 or JHFHOD_03421 | -
Dipeptide transport via ABC system  cgly | ATP [cytosol] + Cys Gly [extracellular space] + H2O [cytosol] => ADP [cytosol] + Cys Gly [cytosol] + H+ [cytosol] + Phosphate [cytosol] | several | - | JHFHOD_02710 or JHFHOD_03421 | -
Dipeptide transport via ABC system  ala glu | Ala L glu L [extracellular space] + ATP [cytosol] + H2O [cytosol] => ADP [cytosol] + Ala L glu L [cytosol] + H+ [cytosol] + Phosphate [cytosol] | several | - | JHFHOD_02710 or JHFHOD_03421 | -
Dipeptide transport via ABC system  gly asn | ATP [cytosol] + Gly asn L [extracellular space] + H2O [cytosol] => ADP [cytosol] + Gly asn L [cytosol] + H+ [cytosol] + Phosphate [cytosol] | several | - | JHFHOD_02710 or JHFHOD_03421 | -
Iron (II) transport via ABC system | ATP [cytosol] + Fe2+ [extracellular space] + H2O [cytosol] => ADP [cytosol] + Fe2+ [cytosol] + H+ [cytosol] + Phosphate [cytosol] | several | - | JHFHOD_02932 or JHFHOD_02966 | -
Iron (III) transport via ABC system | ATP [cytosol] + Iron (Fe3+) [extracellular space] + H2O [cytosol] => ADP [cytosol] + Iron (Fe3+) [cytosol] + H+ [cytosol] + Phosphate [cytosol] | several | 3.6.3.30 | JHFHOD_01224 or JHFHOD_03919 or JHFHOD_05474 | -
Folate transport via proton simport | Folate [extracellular space] + H+ [extracellular space] => Folate [cytosol] + H+ [cytosol] | several | - | - | -
D-fructose transport in via proton symport (periplasm) | D-Fructose [periplasm] + H+ [periplasm] => D-Fructose [cytosol] + H+ [cytosol] | several | - | JHFHOD_03752 | -
Fumarate reversible transport via symport | Fumarate [extracellular space] + H+ [extracellular space] => Fumarate [cytosol] + H+ [cytosol] | several | - | JHFHOD_02357 | -
Galactomannan transport via ABC system | ATP [cytosol] + Galactomannan(n=4 repeat units mannose, alpha-1,4 man) [extracellular space] + H2O [cytosol] => ADP [cytosol] + Galactomannan(n=4 repeat units mannose, alpha-1,4 man) [cytosol] + H+ [cytosol] + Phosphate [cytosol] | several | - | JHFHOD_02710 | -
Galactomannan transport via ABC system | ATP [cytosol] + Galactomannan(n=6 repeat units mannose, alpha-1,4 man) [extracellular space] + H2O [cytosol] => ADP [cytosol] + Galactomannan(n=6 repeat units mannose, alpha-1,4 man) [cytosol] + H+ [cytosol] + Phosphate [cytosol] | several | - | JHFHOD_02710 | -
D-galacturonate transport via proton symport, reversible | D-Galacturonate [extracellular space] + H+ [extracellular space] => D-Galacturonate [cytosol] + H+ [cytosol] | several | - | JHFHOD_03672 | -
D galactose transport in via proton symport | D-Galactose [extracellular space] + H+ [extracellular space] => D-Galactose [cytosol] + H+ [cytosol] | several | - | JHFHOD_01767 or JHFHOD_02470 or JHFHOD_03626 | -
Glucomannan transport via ABC system | ATP [cytosol] + Glucomannan (n=4 repeat units, glc beta-1,4 man) [extracellular space] + H2O [cytosol] => ADP [cytosol] + Glucomannan (n=4 repeat units, glc beta-1,4 man) [cytosol] + H+ [cytosol] + Phosphate [cytosol] | several | - | JHFHOD_02710 | -
Glucomannan transport via ABC system | ATP [cytosol] + Glucomannan (n=6 repeat units, glc beta-1,4 man) [extracellular space] + H2O [cytosol] => ADP [cytosol] + Glucomannan (n=6 repeat units, glc beta-1,4 man) [cytosol] + H+ [cytosol] + Phosphate [cytosol] | several | - | JHFHOD_02710 | -
D gluconate transport via proton symport | D Gluconate [extracellular space] + H+ [extracellular space] => D Gluconate [cytosol] + H+ [cytosol] | several | - | JHFHOD_03964 | -
D-gluconate transport via proton symport, reversible | D-Gluconate [extracellular space] + H+ [extracellular space] => D-Gluconate [cytosol] + H+ [cytosol] | several | - | JHFHOD_03964 | -
D-glucuronate transport via proton symport, reversible | D-Glucuronate [extracellular space] + H+ [extracellular space] => D-Glucuronate [cytosol] + H+ [cytosol] | several | - | JHFHOD_03672 | -
L-glutamine transport via ABC system | ATP [cytosol] + L-Glutamine [extracellular space] + H2O [cytosol] => ADP [cytosol] + L-Glutamine [cytosol] + H+ [cytosol] + Phosphate [cytosol] | several | 3.6.3.21 | JHFHOD_00732 or JHFHOD_03027 or JHFHOD_05474 | -
Glucan transport via ATP transporter | ATP [cytosol] + Beta-1,3/1,4-glucan (Barley, n=6, Glc beta1->3,4 Glc) [extracellular space] + H2O [cytosol] => ADP [cytosol] + Beta-1,3/1,4-glucan (Barley, n=6, Glc beta1->3,4 Glc) [cytosol] + H+ [cytosol] + Phosphate [cytosol] | several | - | - | -
Glucan transport via ATP transporter | ATP [cytosol] + Beta-1,3/1,4-glucan (Barley, n=4, Glc beta1->3,4 Glc) [extracellular space] + H2O [cytosol] => ADP [cytosol] + Beta-1,3/1,4-glucan (Barley, n=4, Glc beta1->3,4 Glc) [cytosol] + H+ [cytosol] + Phosphate [cytosol] | several | - | - | -
L-glutamate transport via ABC system | ATP [cytosol] + L-Glutamate [extracellular space] + H2O [cytosol] => ADP [cytosol] + L-Glutamate [cytosol] + H+ [cytosol] + Phosphate [cytosol] | several | 3.6.3.21 | JHFHOD_00732 or JHFHOD_05474 | -
L glutamate transport via proton symport  reversible | L-Glutamate [extracellular space] + H+ [extracellular space] => L-Glutamate [cytosol] + H+ [cytosol] | several | - | JHFHOD_05831 | -
Na+/glutamate symport | L-Glutamate [extracellular space] + Sodium [extracellular space] => L-Glutamate [cytosol] + Sodium [cytosol] | several | - | JHFHOD_02095 or JHFHOD_05831 | -
Glycine betaine transport via ABC system | ATP [cytosol] + Glycine betaine [extracellular space] + H2O [cytosol] => ADP [cytosol] + Glycine betaine [cytosol] + H+ [cytosol] + Phosphate [cytosol] | several | - | JHFHOD_03654 or JHFHOD_05130 or JHFHOD_05474 or (JHFHOD_05129 and JHFHOD_05474) | -
Gly-Cys ABC transporters | ATP [cytosol] + Gly-Cys [extracellular space] + H2O [cytosol] => ADP [cytosol] + Gly-Cys [cytosol] + Phosphate [cytosol] | several | - | JHFHOD_03421 | -
Dipeptide transport via ABC system gly-gln | ATP [cytosol] + Gly-Gln [extracellular space] + H2O [cytosol] => ADP [cytosol] + Gly-Gln [cytosol] + H+ [cytosol] + Phosphate [cytosol] | several | - | JHFHOD_03421 | -
Tripeptide transport | ATP [cytosol] + Glycine-glycine-glutamine tripeptide [extracellular space] + H2O [cytosol] => ADP [cytosol] + Glycine-glycine-glutamine tripeptide [cytosol] + H+ [cytosol] + Phosphate [cytosol] | several | - | JHFHOD_03421 | -
Gly-Leu ABC transporters | ATP [cytosol] + Gly-Leu [extracellular space] + H2O [cytosol] => ADP [cytosol] + Gly-Leu [cytosol] + Phosphate [cytosol] | several | - | JHFHOD_03421 | -
Dipeptide transport via ABC system gly-met | ATP [cytosol] + Gly-Met [extracellular space] + H2O [cytosol] => ADP [cytosol] + Gly-Met [cytosol] + H+ [cytosol] + Phosphate [cytosol] | several | - | JHFHOD_03421 | -
Gly-Phe ABC transporters | ATP [cytosol] + Gly-Phe [extracellular space] + H2O [cytosol] => ADP [cytosol] + Gly-Phe [cytosol] + Phosphate [cytosol] | several | - | JHFHOD_03421 | -
Gly-Try ABC transporters | ATP [cytosol] + Gly-Tyr [extracellular space] + H2O [cytosol] => ADP [cytosol] + Gly-Tyr [cytosol] + Phosphate [cytosol] | several | - | JHFHOD_03421 | -
Glycine transport via ABC system | ATP [cytosol] + Glycine [periplasm] + H2O [cytosol] => ADP [cytosol] + Glycine [cytosol] + H+ [cytosol] + Phosphate [cytosol] | several | - | JHFHOD_05474 | -
Glutathione transport | ATP [cytosol] + Reduced glutathione [extracellular space] + H2O [cytosol] => ADP [cytosol] + Reduced glutathione [cytosol] + H+ [cytosol] + Phosphate [cytosol] | several | - | JHFHOD_00732 or JHFHOD_02710 or JHFHOD_05474 | -
H2s transport (diffusion) | Hydrogen sulfide [cytosol] <=> Hydrogen sulfide [extracellular space] | several | - | none (spontaneous) | -
Hexadecanoate transport via proton symport | H+ [periplasm] + Hexadecanoate (n-C16:0) [periplasm] => H+ [cytosol] + Hexadecanoate (n-C16:0) [cytosol] | several | - | - | -
L-histidine transport via ABC system | ATP [cytosol] + H2O [cytosol] + L-Histidine [extracellular space] => ADP [cytosol] + H+ [cytosol] + L-Histidine [cytosol] + Phosphate [cytosol] | several | 3.6.3.21 | JHFHOD_00732 or JHFHOD_05474 | -
L-isoleucine transport via ABC system | ATP [cytosol] + H2O [cytosol] + L-Isoleucine [extracellular space] => ADP [cytosol] + H+ [cytosol] + L-Isoleucine [cytosol] + Phosphate [cytosol] | several | - | JHFHOD_00732 or JHFHOD_05474 | -
Inositol transport in via ABC transport | ATP [cytosol] + H2O [cytosol] + Myo-Inositol [extracellular space] => ADP [cytosol] + H+ [cytosol] + Myo-Inositol [cytosol] + Phosphate [cytosol] | several | - | JHFHOD_00732 | -
Potassium ABC transporter | ATP [cytosol] + H2O [cytosol] + Potassium [extracellular space] => ADP [cytosol] + H+ [cytosol] + Potassium [cytosol] + Phosphate [cytosol] | several | 3.6.3.10, 3.6.3.12 | JHFHOD_00188 or (JHFHOD_00187 and JHFHOD_00188 and JHFHOD_00189) | -
L-leucine transport via ABC system | ATP [cytosol] + H2O [cytosol] + L-Leucine [extracellular space] => ADP [cytosol] + H+ [cytosol] + L-Leucine [cytosol] + Phosphate [cytosol] | several | - | JHFHOD_00732 or JHFHOD_05474 | -
Laminoribiose transport via ABC-transporter | ATP [cytosol] + H2O [cytosol] + Laminaribiose [extracellular space] => ADP [cytosol] + H+ [cytosol] + Laminaribiose [cytosol] + Phosphate [cytosol] | several | - | - | -
Tripeptide transport | ATP [cytosol] + H2O [cytosol] + Lysine-glutamine-glycine tripeptide [extracellular space] => ADP [cytosol] + H+ [cytosol] + Lysine-glutamine-glycine tripeptide [cytosol] + Phosphate [cytosol] | several | - | JHFHOD_03421 | -
L LACt3 | H+ [extracellular space] + L-Lactate [cytosol] => H+ [cytosol] + L-Lactate [extracellular space] | several | - | JHFHOD_02470 | -
MALTHPabc | ATP [cytosol] + H2O [cytosol] + Maltoheptaose [extracellular space] => ADP [cytosol] + H+ [cytosol] + Maltoheptaose [cytosol] + Phosphate [cytosol] | several | - | - | -
L malate reversible transport via proton symport | H+ [extracellular space] + L-Malate [extracellular space] => H+ [cytosol] + L-Malate [cytosol] | several | - | JHFHOD_02357 | -
Mannotetraose transport via ABC transporter | ATP [cytosol] + H2O [cytosol] + Mannotetraose [extracellular space] => ADP [cytosol] + H+ [cytosol] + Mannotetraose [cytosol] + Phosphate [cytosol] | several | - | - | -
D-methionine transport via ABC system | ATP [cytosol] + H2O [cytosol] + D-Methionine [extracellular space] => ADP [cytosol] + H+ [cytosol] + D-Methionine [cytosol] + Phosphate [cytosol] | several | - | JHFHOD_00732 or JHFHOD_02545 or JHFHOD_04435 or JHFHOD_05474 | -
L methionine R oxide transport via ABC system | ATP [cytosol] + H2O [cytosol] + L methionine R oxide [extracellular space] => ADP [cytosol] + H+ [cytosol] + L methionine R oxide [cytosol] + Phosphate [cytosol] | several | - | JHFHOD_00732 or JHFHOD_05474 | -
L methionine S oxide transport via ABC system | ATP [cytosol] + H2O [cytosol] + L Methionine S oxide [extracellular space] => ADP [cytosol] + H+ [cytosol] + L Methionine S oxide [cytosol] + Phosphate [cytosol] | several | - | JHFHOD_00732 or JHFHOD_05474 | -
L-methionine transport via ABC system | ATP [cytosol] + H2O [cytosol] + L-Methionine [extracellular space] => ADP [cytosol] + H+ [cytosol] + L-Methionine [cytosol] + Phosphate [cytosol] | several | - | JHFHOD_00732 or JHFHOD_02545 or JHFHOD_05474 | -
Magnesium transport in/out via permease (no H+) | Magnesium [cytosol] <=> Magnesium [extracellular space] | several | - | JHFHOD_00005 or JHFHOD_01761 or JHFHOD_02972 or JHFHOD_04822 or JHFHOD_05386 | -
Manganese transport via ABC system | ATP [cytosol] + H2O [cytosol] + Manganese [extracellular space] => ADP [cytosol] + H+ [cytosol] + Manganese [cytosol] + Phosphate [cytosol] | several | 3.6.3.35 | JHFHOD_03461 or JHFHOD_04435 | -
Manganese transport in via proton symport | H+ [extracellular space] + Manganese [extracellular space] => H+ [cytosol] + Manganese [cytosol] | several | - | JHFHOD_04384 | -
Molybdate transport via ABC system | ATP [cytosol] + H2O [cytosol] + Molybdate [extracellular space] => ADP [cytosol] + H+ [cytosol] + Molybdate [cytosol] + Phosphate [cytosol] | several | 3.6.3.29 | JHFHOD_02892 | -
Phosphate transport via ABC system | ATP [cytosol] + H2O [cytosol] + Phosphate [extracellular space] => ADP [cytosol] + H+ [cytosol] + 2 Phosphate [cytosol] | several | 3.6.3.27 | JHFHOD_00730 or (JHFHOD_00727 and JHFHOD_00728 and JHFHOD_00729 and JHFHOD_00730) | -
Inorganic diphosphatase (sodium translocation) | H2O [cytosol] + Sodium [cytosol] + Diphosphate [cytosol] => H+ [cytosol] + Sodium [extracellular space] + 2 Phosphate [cytosol] | several | - | JHFHOD_04778 | -
Ppdima translocase | Phenol phthiocerol dimycocerosate (Mtb) [cytosol] => Phenol phthiocerol dimycocerosate (Mtb) [extracellular space] | several | - | JHFHOD_04958 | -
Diphosphate transport in via ABC system | ATP [cytosol] + H2O [cytosol] + Diphosphate [extracellular space] => ADP [cytosol] + H+ [cytosol] + Phosphate [cytosol] + Diphosphate [cytosol] | several | - | JHFHOD_00730 | -
Tripeptide Opp3 transport | ATP [cytosol] + H2O [cytosol] + Proline-histidine-glutamine tripeptide [extracellular space] => ADP [cytosol] + H+ [cytosol] + Phosphate [cytosol] + Proline-histidine-glutamine tripeptide [cytosol] | several | - | JHFHOD_02710 | -
L-proline transport via ABC system | ATP [cytosol] + H2O [cytosol] + L-Proline [extracellular space] => ADP [cytosol] + H+ [cytosol] + Phosphate [cytosol] + L-Proline [cytosol] | several | - | JHFHOD_00732 or JHFHOD_05474 or (JHFHOD_03654 and JHFHOD_05129) | -
Putrescine transport via ABC system | ATP [cytosol] + H2O [cytosol] + Putrescine [extracellular space] => ADP [cytosol] + H+ [cytosol] + Phosphate [cytosol] + Putrescine [cytosol] | several | 3.6.3.31 | JHFHOD_01389 or JHFHOD_05474 | -
Raffinose transport in via proton symport | H+ [extracellular space] + Raffinose [extracellular space] => H+ [cytosol] + Raffinose [cytosol] | several | - | - | -
L-rhamnose transport (ATP-dependent) | ATP [cytosol] + H2O [cytosol] + L-Rhamnose [extracellular space] => ADP [cytosol] + H+ [cytosol] + Phosphate [cytosol] + L-Rhamnose [cytosol] | several | - | JHFHOD_02710 | -
Tripeptide transport | ATP [cytosol] + H2O [cytosol] + Serine-glutamine-glycine tripeptide [extracellular space] => ADP [cytosol] + H+ [cytosol] + Phosphate [cytosol] + Serine-glutamine-glycine tripeptide [cytosol] | several | - | JHFHOD_02710 or JHFHOD_03421 | -
Spermidine transport via ABC system | ATP [cytosol] + H2O [cytosol] + Spermidine [extracellular space] => ADP [cytosol] + H+ [cytosol] + Phosphate [cytosol] + Spermidine [cytosol] | several | 3.6.3.31 | JHFHOD_01389 | -
STFRNAt | Staphyloferrin A [cytosol] => Staphyloferrin A [extracellular space] | several | - | JHFHOD_03766 | -
Sulfate transport via ABC system | ATP [cytosol] + H2O [cytosol] + Sulfate [extracellular space] => ADP [cytosol] + H+ [cytosol] + Phosphate [cytosol] + Sulfate [cytosol] | several | 3.6.3.25 | JHFHOD_01389 or JHFHOD_01468 or JHFHOD_05474 | -
Sulfur diffusion | Sulfur [extracellular space] <=> Sulfur [cytosol] | several | - | none (spontaneous) | -
Thymidine transport in via proton symport | H+ [extracellular space] + Thymidine [extracellular space] => H+ [cytosol] + Thymidine [cytosol] | several | - | JHFHOD_05333 | -
Thiosulfate permease | H+ [extracellular space] + Thiosulfate [extracellular space] => H+ [cytosol] + Thiosulfate [cytosol] | several | - | JHFHOD_05490 | -
Thiosulfate transport via ABC system | ATP [cytosol] + H2O [cytosol] + Thiosulfate [extracellular space] => ADP [cytosol] + H+ [cytosol] + Phosphate [cytosol] + Thiosulfate [cytosol] | several | 3.6.3.25 | JHFHOD_01468 | -
Tetracyline/H+ Antiport | H+ [extracellular space] + Tetracycline [cytosol] => H+ [cytosol] + Tetracycline [extracellular space] | several | - | JHFHOD_00454 | -
Uracil transport in via proton symport | H+ [extracellular space] + Uracil [extracellular space] => H+ [cytosol] + Uracil [cytosol] | several | - | JHFHOD_01022 | -
L-valine transport via ABC system | ATP [cytosol] + H2O [cytosol] + L-Valine [extracellular space] => ADP [cytosol] + H+ [cytosol] + Phosphate [cytosol] + L-Valine [cytosol] | several | - | JHFHOD_00732 or JHFHOD_05474 | -
Xylotriose ABC transport | ATP [cytosol] + H2O [cytosol] + Xylotriose [extracellular space] => ADP [cytosol] + H+ [cytosol] + Phosphate [cytosol] + Xylotriose [cytosol] | several | - | - | -
Oligo-xylan ABC transport | ATP [cytosol] + H2O [cytosol] + Xylan (4 backbone units, 1 glcur side chain) [extracellular space] => ADP [cytosol] + H+ [cytosol] + Phosphate [cytosol] + Xylan (4 backbone units, 1 glcur side chain) [cytosol] | several | - | JHFHOD_02710 | -
Xylobiose ABC transport | ATP [cytosol] + H2O [cytosol] + Xylobiose [extracellular space] => ADP [cytosol] + H+ [cytosol] + Phosphate [cytosol] + Xylobiose [cytosol] | several | - | - | -
D-xylose transport via ABC system | ATP [cytosol] + H2O [cytosol] + D-Xylose [extracellular space] => ADP [cytosol] + H+ [cytosol] + Phosphate [cytosol] + D-Xylose [cytosol] | several | - | JHFHOD_02710 | -
D-xylose transport in via proton symport | H+ [extracellular space] + D-Xylose [extracellular space] => H+ [cytosol] + D-Xylose [cytosol] | several | - | JHFHOD_03626 or JHFHOD_03752 | -
Acetoin transport via ABC system | R Acetoin [extracellular space] + ATP [cytosol] + H2O [cytosol] => R Acetoin [cytosol] + ADP [cytosol] + H+ [cytosol] + Phosphate [cytosol] | several | - | JHFHOD_04073 or (JHFHOD_03509 and JHFHOD_05552) | -
Acetoin efflux  via ABC system | R Acetoin [cytosol] + ATP [cytosol] + H2O [cytosol] => R Acetoin [extracellular space] + ADP [cytosol] + H+ [cytosol] + Phosphate [cytosol] | several | - | JHFHOD_03509 and JHFHOD_05552 | -
Choline transport via ABC system | ATP [cytosol] + Choline [extracellular space] + H2O [cytosol] => ADP [cytosol] + Choline [cytosol] + H+ [cytosol] + Phosphate [cytosol] | several | - | JHFHOD_05130 or JHFHOD_05474 or (JHFHOD_05129 and JHFHOD_05474) | -
T00114b | ATP [cytosol] + Choline [cytosol] + H2O [cytosol] => ADP [cytosol] + Choline [extracellular space] + H+ [cytosol] + Phosphate [cytosol] | several | - | - | -
Cobalt (Co+2) transport via diffusion (extracellular to cytoplasm) | Co2+ [cytosol] <=> Co2+ [extracellular space] | several | - | JHFHOD_00005 or JHFHOD_02972 or JHFHOD_04822 or JHFHOD_05386 | -
Cobalt transport via ABC system | ATP [cytosol] + Co2+ [extracellular space] + H2O [cytosol] => ADP [cytosol] + Co2+ [cytosol] + H+ [cytosol] + Phosphate [cytosol] | several | - | JHFHOD_03457 | -
Copper transport via ABC system | ATP [cytosol] + Copper [extracellular space] + H2O [cytosol] => ADP [cytosol] + Copper [cytosol] + H+ [cytosol] + Phosphate [cytosol] | several | 3.6.3.4 | JHFHOD_05141 | -
Copper export via ATPase | ATP [cytosol] + Copper [cytosol] + H2O [cytosol] => ADP [cytosol] + Copper [extracellular space] + H+ [cytosol] + Phosphate [cytosol] | several | 3.6.3.4 | JHFHOD_04749 or JHFHOD_05141 or JHFHOD_05277 or (JHFHOD_04749 and JHFHOD_05141) | -
Nickel transport via ABC system | ATP [cytosol] + H2O [cytosol] + Nickel [extracellular space] => ADP [cytosol] + H+ [cytosol] + Nickel [cytosol] + Phosphate [cytosol] | several | 3.6.3.24 | JHFHOD_00732 or JHFHOD_02710 | -
Nickel transport in/out via permease(noH+) | Nickel [cytosol] <=> Nickel [extracellular space] | several | - | JHFHOD_02972 | -
D-ribose transport via ABC system | ATP [cytosol] + H2O [cytosol] + D-Ribose [extracellular space] => ADP [cytosol] + H+ [cytosol] + Phosphate [cytosol] + D-Ribose [cytosol] | several | 3.6.3.17 | JHFHOD_03446 or JHFHOD_04435 or (JHFHOD_02663 and JHFHOD_03446) | -
D ribose transport out via ABC system | ATP [cytosol] + H2O [cytosol] + D-Ribose [cytosol] => ADP [cytosol] + H+ [cytosol] + Phosphate [cytosol] + D-Ribose [extracellular space] | several | - | JHFHOD_02663 and JHFHOD_03446 | -
Zinc transport out via antiport | H+ [extracellular space] + Potassium [extracellular space] + Zinc [cytosol] => H+ [cytosol] + Potassium [cytosol] + Zinc [extracellular space] | several | - | JHFHOD_00005 | -
Zinc transport via ABC system | ATP [cytosol] + H2O [cytosol] + Zinc [extracellular space] => ADP [cytosol] + H+ [cytosol] + Phosphate [cytosol] + Zinc [cytosol] | several | 3.6.3.5 | JHFHOD_01224 or JHFHOD_03457 or JHFHOD_04435 | -
Boundary reactions, extracellular space, both ways: 4-Hydroxy-benzyl alcohol; Methanethiol; Coenzyme A; 3-[(3aS,4S,5R,7aS)-5-hydroxy-7a-methyl-1-oxo-octahydro-1H-indene-4-carboxylate; Phenol palmitic acid.
Boundary reactions, cytosol, both ways: Indole 3 acetaldehyde.
Boundary reactions, extracellular space, leaves the system: Pimelate.

Genes: JHFHOD_04073, JHFHOD_03509, JHFHOD_05552, JHFHOD_05333, JHFHOD_03421, JHFHOD_00732, JHFHOD_05474, JHFHOD_03626, JHFHOD_05831, JHFHOD_04820, JHFHOD_00005, JHFHOD_05130, JHFHOD_05129, JHFHOD_00731, JHFHOD_02972, JHFHOD_04822, JHFHOD_05386, JHFHOD_03457, JHFHOD_04606, JHFHOD_05854, JHFHOD_05141, JHFHOD_04749, JHFHOD_05277, JHFHOD_02710, JHFHOD_02932, JHFHOD_02966, JHFHOD_01224, JHFHOD_03919, JHFHOD_03752, JHFHOD_02357, JHFHOD_03672, JHFHOD_01767, JHFHOD_02470, JHFHOD_03964, JHFHOD_03027, JHFHOD_02095, JHFHOD_03654, JHFHOD_00188, JHFHOD_00187, JHFHOD_00189, JHFHOD_02545, JHFHOD_04435, JHFHOD_01761, JHFHOD_03461, JHFHOD_04384, JHFHOD_02892, JHFHOD_00730, JHFHOD_00727, JHFHOD_00728, JHFHOD_00729, JHFHOD_04778, JHFHOD_04958, JHFHOD_01389, JHFHOD_03446, JHFHOD_02663, JHFHOD_03766, JHFHOD_01468, JHFHOD_05490, JHFHOD_00454, JHFHOD_01022

Subsystem: Transport